Transport, Outer Membrane in Escherichia coli str. K-12 substr. MG1655
Subsystem of PKT (anicetdji/metabolic-modelling), a genome-scale metabolic model of Escherichia coli str. K-12 substr. MG1655. It holds 57 reactions and 27 genes.
The model file names no subsystems; reactions are grouped by the subsystem or pathway that their identifiers have in BiGG, VMH, KEGG or MetaCyc, so a group may be only a fragment of its pathway.

- 1,4-alpha-D-glucan [extracellular space] -> 1,4-alpha-D-glucan [periplasm]. 1,4-alpha-D-glucan transport via diffusion (extracellular to periplasm) irreversible (EC 2.4.1.161), encoded by lamB [b4036].
- 2 Deoxy D glucose [extracellular space] <-> 2 Deoxy D glucose [periplasm]. 2-Deoxy-D-glucose transport via diffusion (extracellular), encoded by ompN [b1377] or phoE [b0241] or ompC [b2215] or ompF [b0929].
- 4-aminobenzoyl-glutamate [extracellular space] <-> 4-aminobenzoyl-glutamate [periplasm]. P-aminobenzoyl glutamate transport via diffusion (extracellular to periplasm), encoded by phoE [b0241] or ompN [b1377] or ompC [b2215] or ompF [b0929].
- N-Acetylneuraminate [extracellular space] <-> N-Acetylneuraminate [periplasm]. N-acetylneuraminate transport via diffusion (extracellular to periplasm), encoded by nanC [b4311] or ompF [b0929] or ompC [b2215].
- Adenosine [extracellular space] <-> Adenosine [periplasm]. Adenosine transport via diffusion (extracellular to periplasm), encoded by tsx [b0411].
- Adenosylcobalamin [extracellular space] + H+ [periplasm] -> Adenosylcobalamin [periplasm] + H+ [cytosol]. Adenosylcobalimin transport via ton system (extermal), encoded by (tonB [b1252] and exbD [b3005] and exbB [b3006]) and btuB [b3966].
- (2R,4S)-2-methyl-2,3,3,4-tetrahydroxytetrahydrofuran [extracellular space] <-> (2R,4S)-2-methyl-2,3,3,4-tetrahydroxytetrahydrofuran [periplasm]. Ai2 transport, outer membrane, encoded by ompC [b2215] or ompF [b0929] or phoE [b0241] or ompN [b1377].
- Aerobactin minus Fe3 [periplasm] + H+ [periplasm] -> Aerobactin minus Fe3 [extracellular space] + H+ [cytosol]. Aerobactin secretion (to extracellular), no gene assigned.
- Aerobactin [extracellular space] + H+ [periplasm] -> Aerobactin [periplasm] + H+ [cytosol]. Aerobactin transport via ton system (extracellular), no gene assigned.
- Cobinamide [extracellular space] + H+ [periplasm] -> Cobinamide [periplasm] + H+ [cytosol]. Cobinamide transport via ton system (extermal), encoded by (tonB [b1252] and exbD [b3005] and exbB [b3006]) and btuB [b3966].
- Cob(I)alamin [extracellular space] + H+ [periplasm] -> Cob(I)alamin [periplasm] + H+ [cytosol]. Cob(1)alamin transport via ton system (extermal), encoded by (tonB [b1252] and exbD [b3005] and exbB [b3006]) and btuB [b3966].
- Methane [extracellular space] <-> Methane [periplasm]. Methane Transport(extracellular via diffusion), no gene assigned.
- Chloramphenicol [periplasm] + H+ [periplasm] -> Chloramphenicol [extracellular space] + H+ [cytosol]. Chloramphenicol transport via TolC system, encoded by (acrA [b0463] and tolC [b3035] and acrD [b2470]) or (acrA [b0463] and tolC [b3035] and acrB [b0462]).
- Coprogen [extracellular space] + H+ [periplasm] -> Coprogen [periplasm] + H+ [cytosol]. Coprogen transport via ton system (extracellular), encoded by fhuE [b1102] and (tonB [b1252] and exbD [b3005] and exbB [b3006]).
- Cesium ion [extracellular space] <-> Cesium ion [periplasm]. Cesium transport via diffusion, encoded by ompF [b0929] or ompC [b2215] or phoE [b0241] or ompN [b1377].
- Cu+ [cytosol] + H+ [extracellular space] -> Cu+ [extracellular space] + H+ [cytosol]. Copper transport out via proton antiport, encoded by cusC [b0572] and cusB [b0574] and cusF [b0573] and cusA [b0575].
- Deoxyadenosine [extracellular space] <-> Deoxyadenosine [periplasm]. Deoxyadenosine transport via diffusion (extracellular to periplasm), encoded by tsx [b0411].
- Deoxycytidine [extracellular space] <-> Deoxycytidine [periplasm]. Deoxycytidine transport via diffusion (extracellular to periplasm), encoded by tsx [b0411].
- Dodecanoate (n-C12:0) [extracellular space] -> Dodecanoate (n-C12:0) [periplasm]. Fatty acid (dodecanoate) transport via facilitated irreversible diffusion (extracellular to periplasm), encoded by fadL [b2344].
- 2,3-Dihydroxypropane-1-sulfonate [extracellular space] <-> 2,3-Dihydroxypropane-1-sulfonate [periplasm]. 2,3-dihydroxypropane 1-sulfonate transport via diffusion, encoded by ompL [b3875].
- Doxorubicin [periplasm] + H+ [periplasm] -> Doxorubicin [extracellular space] + H+ [cytosol]. Doxorubicin transport via TolC system, encoded by (acrA [b0463] and tolC [b3035] and acrB [b0462]) or (acrA [b0463] and tolC [b3035] and acrD [b2470]).
- Deoxyuridine [extracellular space] <-> Deoxyuridine [periplasm]. Deoxyuridine transport via diffusion (extracellular to periplasm), encoded by tsx [b0411].
- FAD [periplasm] <-> FAD [extracellular space]. FAD transport, outer membrane, encoded by phoE [b0241] or ompC [b2215] or ompN [b1377] or ompF [b0929].
- Fe(III)dicitrate [extracellular space] + H+ [periplasm] -> Fe(III)dicitrate [periplasm] + H+ [cytosol]. Ferric-dicitrate transport via ton system (extracellular), encoded by (tonB [b1252] and exbD [b3005] and exbB [b3006]) and fecA [b4291].
- Ferric 2,3-dihydroxybenzoylserine [extracellular space] + H+ [periplasm] -> Ferric 2,3-dihydroxybenzoylserine [periplasm] + H+ [cytosol]. Ferric 2,3-dihydroxybenzoylserine transport via ton system (extracellular), encoded by ((tonB [b1252] and exbD [b3005] and exbB [b3006]) and fiu [b0805]) or ((tonB [b1252] and exbD [b3005] and exbB [b3006]) and cirA [b2155]).
- Fe(III)hydroxamate [extracellular space] + H+ [periplasm] -> Fe(III)hydroxamate [periplasm] + H+ [cytosol]. Fe(III)hydroxamine transport via ton system (extracellular), encoded by (tonB [b1252] and exbD [b3005] and exbB [b3006]) and fhuA [b0150].
- Ferrichrome [extracellular space] + H+ [periplasm] -> Ferrichrome [periplasm] + H+ [cytosol]. Ferrichrome transport via ton system (extracellular), encoded by (tonB [b1252] and exbD [b3005] and exbB [b3006]) and fhuA [b0150].
- Fe-enterobactin [extracellular space] + H+ [periplasm] -> Fe-enterobactin [periplasm] + H+ [cytosol]. Fe-enterobactin transport via ton system (extracellular), encoded by fepA [b0584] and (tonB [b1252] and exbD [b3005] and exbB [b3006]).
- Generic ferrioxamine-Fe-III [extracellular space] + H+ [periplasm] -> Generic ferrioxamine-Fe-III [periplasm] + H+ [cytosol]. Ferroxamine transport via ton system (extracellular), encoded by fhuA [b0150] and (tonB [b1252] and exbD [b3005] and exbB [b3006]).
- FMN [periplasm] <-> FMN [extracellular space]. FMN transport, outer membrane, encoded by ompF [b0929] or phoE [b0241] or ompC [b2215] or ompN [b1377].
- Fusidic acid [periplasm] + H+ [periplasm] -> Fusidic acid [extracellular space] + H+ [cytosol]. Fusidic acid transport via TolC system, encoded by (acrA [b0463] and tolC [b3035] and acrB [b0462]) or (acrA [b0463] and tolC [b3035] and acrD [b2470]).
- D-Glucose [extracellular space] <-> D-Glucose [periplasm]. Glucose transport via diffusion (extracellular to periplasm), encoded by phoE [b0241] or ompF [b0929] or ompN [b1377] or ompC [b2215].
- Guanine [extracellular space] <-> Guanine [periplasm]. Guanine transport via diffusion (extracellular to periplasm), encoded by tsx [b0411].
- Hexadecanoate (n-C16:0) [extracellular space] -> Hexadecanoate (n-C16:0) [periplasm]. Hexadecanoate transport via facilitated irreversible diffusion (extracellular to periplasm), encoded by fadL [b2344].
- Hexadecenoate (n-C16:1) [extracellular space] -> Hexadecenoate (n-C16:1) [periplasm]. Hexadecenoate transport via facilitated irreversible diffusion (extracellular to periplasm), encoded by fadL [b2344].
- Inosine [extracellular space] <-> Inosine [periplasm]. Inosine transport via diffusion (extracellular to periplasm), encoded by tsx [b0411].
- Maltohexaose [extracellular space] -> Maltohexaose [periplasm]. Maltohexaose transport via diffusion (extracellular to periplasm) irreversible, encoded by lamB [b4036].
- Maltopentaose [extracellular space] -> Maltopentaose [periplasm]. MaltopentaoseMaltotriose transport via diffusion (extracellular to periplasm) irreversible, encoded by lamB [b4036].
- Maltotriose [extracellular space] -> Maltotriose [periplasm]. Maltotriose transport via diffusion (extracellular to periplasm) irreversible, encoded by lamB [b4036].
- Maltotetraose [extracellular space] -> Maltotetraose [periplasm]. MaltotetraoseMaltotriose transport via diffusion (extracellular to periplasm) irreversible, encoded by lamB [b4036].
- Maltose [extracellular space] -> Maltose [periplasm]. MaltoseMaltotriose transport via diffusion (extracellular to periplasm) irreversible, encoded by lamB [b4036].
- Methylphosphonic acid [extracellular space] <-> Methylphosphonic acid [periplasm]. Methylphosphonic acid transport via diffusion (extracellular to periplasm), encoded by ompF [b0929] or phoE [b0241] or ompC [b2215] or ompN [b1377].
- 1-O-methyl-Beta-D-glucuronate [extracellular space] <-> 1-O-methyl-Beta-D-glucuronate [periplasm]. 1-O-methyl-Beta-D-glucuronate via diffusion (extracellular), encoded by ompN [b1377] or phoE [b0241] or ompC [b2215] or ompF [b0929].
- H+ [periplasm] + Minocycline [periplasm] -> H+ [cytosol] + Minocycline [extracellular space]. Minocycline transport via TolC system, encoded by (acrA [b0463] and tolC [b3035] and acrD [b2470]) or (acrA [b0463] and tolC [b3035] and acrB [b0462]).
- Myo-Inositol hexakisphosphate [extracellular space] -> Myo-Inositol hexakisphosphate [periplasm]. Myo-inositol phosphate transport via diffusion (extracellular to periplasm), no gene assigned.
- Octadecanoate (n-C18:0) [extracellular space] -> Octadecanoate (n-C18:0) [periplasm]. Octadecanoate transport via facilitated irreversible diffusion (extracellular to periplasm), encoded by fadL [b2344].
- Octadecenoate (n-C18:1) [extracellular space] -> Octadecenoate (n-C18:1) [periplasm]. Octadecenoate (n-C18:1) transport via facilitated irreversible diffusion (extracellular to periplasm), encoded by fadL [b2344].
- Protoheme [periplasm] -> Protoheme [extracellular space]. Protoheme transport irreversible out via diffusion (periplasm to extracellular), no gene assigned.
- Sulphoquinovose [extracellular space] <-> Sulphoquinovose [periplasm]. Sulphoquinovose transport via diffusion, encoded by ompL [b3875].
- Tetradecanoate (n-C14:0) [extracellular space] -> Tetradecanoate (n-C14:0) [periplasm]. Tetradecanoate transport via facilitated irreversible diffusion (extracellular to periplasm), encoded by fadL [b2344].
- Tetradecenoate (n-C14:1) [extracellular space] -> Tetradecenoate (n-C14:1) [periplasm]. Tetradecenoate transport via facilitated irreversible diffusion (extracellular to periplasm), encoded by fadL [b2344].
- H+ [periplasm] + Tetracycline [periplasm] -> H+ [cytosol] + Tetracycline [extracellular space]. Tetracycline transport via TolC system, encoded by (acrA [b0463] and tolC [b3035] and acrD [b2470]) or (acrA [b0463] and tolC [b3035] and acrB [b0462]).
- Uridine [extracellular space] <-> Uridine [periplasm]. Uridine transport via diffusion (extracellular to periplasm), encoded by tsx [b0411].
- Novobiocin [extracellular space] <-> Novobiocin [periplasm]. Novobiocin transport via diffusion (extracellular to periplasm), spontaneous (no gene).
- H+ [periplasm] + Novobiocin [periplasm] -> H+ [cytosol] + Novobiocin [extracellular space]. Novobiocin transport via TolC system, encoded by (acrA [b0463] and tolC [b3035] and acrD [b2470]) or (acrA [b0463] and tolC [b3035] and acrB [b0462]).
- Rifampin [extracellular space] <-> Rifampin [periplasm]. Rifampin transport via diffusion (extracellular to periplasm), spontaneous (no gene).
- H+ [periplasm] + Rifampin [periplasm] -> H+ [cytosol] + Rifampin [extracellular space]. Rifampin transport via TolC system, encoded by (acrA [b0463] and tolC [b3035] and acrB [b0462]) or (acrA [b0463] and tolC [b3035] and acrD [b2470]).